coenzyme A biosynthesis III (archaea) in an organism or community that the file does not name
Subsystem of output (mishakula-group/BioEMMA_article), a genome-scale metabolic model of an organism or community that the file does not name. It holds 4 reactions and 2 genes.

1. (R)-4'-Phosphopantothenate:L-cysteine ligase, EC 6.3.2.5
   CTP + L-Cysteine + 4-phosphopantothenate → PPi + 2 H+ + CMP + (R)-4'-Phosphopantothenoyl-L-cysteine  (cytosol)
   Genes: GJPNBCKF_02142

2. N-[(R)-4'-Phosphopantothenoyl]-L-cysteine carboxy-lyase, EC 4.1.1.36
   H+ + (R)-4'-Phosphopantothenoyl-L-cysteine → CO2 + Phosphopantetheine  (cytosol)
   Genes: GJPNBCKF_02142

3. ATP:pantetheine-4'-phosphate adenylyltransferase, EC 2.7.7.3
   ATP + Phosphopantetheine ⇌ PPi + Dephospho-CoA  (cytosol)
   Genes: GJPNBCKF_02147

4. (R)-4'-Phosphopantothenate:L-cysteine ligase, EC 6.3.2.5
   ATP + L-Cysteine + 4-phosphopantothenate → PPi + 2 H+ + AMP + (R)-4'-Phosphopantothenoyl-L-cysteine  (cytosol)
   Genes: GJPNBCKF_02142